Methylglyoxal Metabolism in an organism or community that the file does not name
Subsystem of iE2348C_1286 (pascalaldo/bigg_models_data), a genome-scale metabolic model of an organism or community that the file does not name. It holds 9 reactions and 8 genes.
The model file names no subsystems; reactions are grouped by the subsystem or pathway that their identifiers have in BiGG, VMH, KEGG or MetaCyc, so a group may be only a fragment of its pathway.

1. Aminoacetone:oxygen oxidoreductase(deaminating)(flavin-containing) (AACTOOR), EC 1.4.3.21, 1.4.3.4, 1.4.3.6
   Aminoacetone + H2O + O2 -> Hydrogen peroxide + Methylglyoxal + Ammonium  (cytosol)

2. aldose reductase (methylglyoxal) (ALR2), EC 1.1.1, 1.1.1.-
   H+ + Methylglyoxal + Nicotinamide adenine dinucleotide phosphate - reduced -> Acetol + Nicotinamide adenine dinucleotide phosphate  (cytosol)
   Genes: E2348C_3298 or E2348C_0207 or E2348C_1908 or gpr

3. glyoxalase III (GLYOX3), EC 4.2.1.130
   H2O + Methylglyoxal -> H+ + D-Lactate  (cytosol)

4. D-Lactaldehyde:NAD+ 1-oxidoreductase (LALDO2x), EC 1.1.1.78, 1.1.1.79
   H+ + Methylglyoxal + Nicotinamide adenine dinucleotide - reduced -> D-Lactaldehyde + Nicotinamide adenine dinucleotide  (cytosol)
   Genes: E2348C_4258

5. lacaldehyde reductase (R-propane-1,2-diol forming) (LCARR), EC 1.1.1.77
   H+ + D-Lactaldehyde + Nicotinamide adenine dinucleotide - reduced <-> (R)-Propane-1,2-diol + Nicotinamide adenine dinucleotide  (cytosol)

6. L-Lactaldehyde:NADP+ 1-oxidoreductase (LALDO3), EC 1.1.1.283, 1.2.1.49
   H+ + Methylglyoxal + Nicotinamide adenine dinucleotide phosphate - reduced -> L-Lactaldehyde + Nicotinamide adenine dinucleotide phosphate  (cytosol)

7. lactoylglutathione lyase (LGTHL), EC 4.4.1.5
   Reduced glutathione + Methylglyoxal -> (R)-S-Lactoylglutathione  (cytosol)
   Genes: E2348C_1738

8. hydroxyacylglutathione hydrolase (GLYOX), EC 3.1.2.6
   H2O + (R)-S-Lactoylglutathione -> Reduced glutathione + H+ + D-Lactate  (cytosol)
   Genes: E2348C_0212

9. methylglyoxal synthase (MGSA), EC 4.2.3.3
   Dihydroxyacetone phosphate -> Methylglyoxal + Phosphate  (cytosol)
   Genes: E2348C_0949

Genes: E2348C_3298, E2348C_0207, E2348C_1908, gpr, E2348C_0212, E2348C_4258, E2348C_1738, E2348C_0949